One subsystem of KBase model GCF_000724625.1, a genome-scale metabolic model of Fimbriimonas ginsengisoli Gsoil 348: 12 reactions and 8 genes.
The model file names no subsystems; reactions are grouped by the subsystem or pathway that their identifiers have in BiGG, VMH, KEGG or MetaCyc, so a group may be only a fragment of its pathway.

1. dimethyallyl diphosphate:NADP+ oxidoreductase, EC 1.17.1.2
   NADPH + H+ + 1-Hydroxy-2-methyl-2-butenyl 4-diphosphate => H2O + NADP + DMAPP  (cytosol)
   Genes: OP10G_RS19580

2. Dimethylallyl-diphosphate:isopentenyl-diphosphate, EC 2.5.1.1
   Isopentenyldiphosphate + DMAPP => PPi + H+ + Geranyldiphosphate  (cytosol)
   Genes: OP10G_RS10295

3. Geranyl-diphosphate:isopentenyl-diphosphate geranyltrans-transferase, EC 2.5.1.10
   Isopentenyldiphosphate + Geranyldiphosphate => PPi + H+ + Farnesyldiphosphate  (cytosol)
   Genes: OP10G_RS10295

4. trans,trans-Farnesyl-diphosphate:isopentenyl-diphosphate farnesyltranstransferase, EC 2.5.1.29
   Isopentenyldiphosphate + Farnesyldiphosphate => PPi + H+ + Geranylgeranyl diphosphate  (cytosol)
   Genes: OP10G_RS09245

5. Undecaprenyl diphosphate synthase, EC 2.5.1.31
   8 Isopentenyldiphosphate + Farnesyldiphosphate <=> 8 PPi + 8 H+ + Bactoprenyl diphosphate  (cytosol)
   Genes: OP10G_RS04495 and OP10G_RS18320

6. 1-Deoxy-D-xylulose-5-phosphate isomeroreductase, EC 1.1.1.267
   NADP + 2-C-methyl-D-erythritol4-phosphate <=> NADPH + H+ + 1-deoxy-D-xylulose5-phosphate  (cytosol)
   Genes: OP10G_RS00440

7. 1-hydroxy-2-methyl-2-(E)-butenyl 4-diphosphate reductase (dmpp), EC 1.17.1.2
   NADH + H+ + 1-Hydroxy-2-methyl-2-butenyl 4-diphosphate => H2O + NAD + DMAPP  (cytosol)
   Genes: OP10G_RS19580

8. isopentenyl-diphosphate:NAD+ oxidoreductase, EC 1.17.1.2
   NADH + H+ + 1-Hydroxy-2-methyl-2-butenyl 4-diphosphate => H2O + NAD + Isopentenyldiphosphate  (cytosol)
   Genes: OP10G_RS19580

9. isopentenyl-diphosphate:NAD(P)+ oxidoreductase, EC 1.17.1.2
   NADPH + H+ + 1-Hydroxy-2-methyl-2-butenyl 4-diphosphate => H2O + NADP + Isopentenyldiphosphate  (cytosol)
   Genes: OP10G_RS19580

10. CTP: 2-C-Methyl-D-erythritol 4-phosphate cytidylyltransferase, EC 2.7.7.60
   CTP + 2-C-methyl-D-erythritol4-phosphate => PPi + 4--cytidine5-diphospho-2-C-methyl-D-erythritol  (cytosol)

11. ATP:4-(Cytidine 5'-diphospho)-2-C-methyl-D-erythritol 2-phosphotransferase, EC 2.7.1.148
   ATP + 4--cytidine5-diphospho-2-C-methyl-D-erythritol <=> ADP + H+ + 2-phospho-4--cytidine5-diphospho-2-C-methyl-D-erythritol  (cytosol)
   Genes: OP10G_RS06195

12. 2-Phospho-4-(cytidine 5'-diphospho)-2-C-methyl-D-erythritol CMP-lyase (cyclizing), EC 4.6.1.12
   2-phospho-4--cytidine5-diphospho-2-C-methyl-D-erythritol <=> CMP + 2-C-methyl-D-erythritol2-4-cyclodiphosphate  (cytosol)
   Genes: OP10G_RS16565

Genes: OP10G_RS19580, OP10G_RS09245, OP10G_RS00440, OP10G_RS16565, OP10G_RS06195, OP10G_RS10295, OP10G_RS04495, OP10G_RS18320

Subsystem: Terpenoid backbone biosynthesis